L-methionine biosynthesis I in Allofournierella massiliensis
Subsystem of 1650663.0 (lanl/friendlyNets), a genome-scale metabolic model of Allofournierella massiliensis. It holds 3 reactions.
The model file names no subsystems; reactions are grouped by the subsystem or pathway that their identifiers have in BiGG, VMH, KEGG or MetaCyc, so a group may be only a fragment of its pathway.

1. rxn42332_c0
   (2R)-2-azaniumyl-4-{[(2R)-2-azaniumyl-2-carboxylatoethyl]sulfanyl}butanoate => Homocysteine + Dehydroalanine  (cytosol)

2. rxn41492_c0
   Dehydroalanine => 2-iminiopropanoate  (cytosol)

3. rxn44493_c0
   H2O + 2-iminiopropanoate => NH3 + Pyruvate  (cytosol)